Lactobacillus plantarum strain ATCC 8014 (Tjmoutinho/Lactobacillus): Thiamine metabolism
Organism: Lactiplantibacillus plantarum
8 reactions and 7 genes.
The model file names no subsystems; reactions are grouped by the subsystem or pathway that their identifiers have in BiGG, VMH, KEGG or MetaCyc, so a group may be only a fragment of its pathway.

1. ATP:thiamine diphosphotransferase, EC 2.7.6.2
   ATP + Thiamin <-> AMP + TPP + H+  (cytosol)
   Genes: 1590_._586_._peg_._2917

2. ATP:thiamin-phosphate phosphotransferase, EC 2.7.4.16
   ATP + H+ + Thiamine phosphate <-> ADP + TPP  (cytosol)
   Genes: 1590_._586_._peg_._3016

3. Thiamin hydrolase, EC 3.5.99.2
   H2O + Thiamin -> H+ + Toxopyrimidine + 4-Methyl-5--2-hydroxyethyl-thiazole  (cytosol)
   Genes: 1590_._586_._peg_._205

4. ATP:4-amino-5-hydroxymethyl-2-methylpyrimidine 5-phosphotransferase, EC 2.7.1.49
   ATP + Toxopyrimidine <-> ADP + H+ + 4-Amino-5-phosphomethyl-2-methylpyrimidine  (cytosol)
   Genes: 1590_._586_._peg_._107

5. ATP:4-amino-2-methyl-5-phosphomethylpyrimidine phosphotransferase, EC 2.7.4.7
   ATP + H+ + 4-Amino-5-phosphomethyl-2-methylpyrimidine <-> ADP + 4-Amino-2-methyl-5-diphosphomethylpyrimidine  (cytosol)
   Genes: 1590_._586_._peg_._107

6. 2-methyl-4-amino-5-hydroxymethylpyrimidine-diphosphate:4-methyl-5-(2-phosphoethyl)-thiazole 2-methyl-4-aminopyridine-5-methenyltransferase, EC 2.5.1.3
   4-Methyl-5--2-phosphoethyl-thiazole + 4-Amino-2-methyl-5-diphosphomethylpyrimidine <-> PPi + Thiamine phosphate  (cytosol)
   Genes: 1590_._586_._peg_._108

7. ATP:4-methyl-5-(2-hydroxyethyl)-thiazole 2-phosphotransferase, EC 2.7.1.50
   ATP + 4-Methyl-5--2-hydroxyethyl-thiazole <-> ADP + H+ + 4-Methyl-5--2-phosphoethyl-thiazole  (cytosol)
   Genes: 1590_._586_._peg_._106

8. 1-Deoxy-D-xylulose-5-phosphate pyruvate-lyase (carboxylating), EC 2.2.1.7
   Pyruvate + H+ + Glyceraldehyde3-phosphate -> CO2 + 1-deoxy-D-xylulose5-phosphate  (cytosol)
   Genes: 1590_._586_._peg_._962

Genes: 1590_._586_._peg_._108, 1590_._586_._peg_._107, 1590_._586_._peg_._2917, 1590_._586_._peg_._205, 1590_._586_._peg_._962, 1590_._586_._peg_._106, 1590_._586_._peg_._3016